One subsystem of AGORA2 Klebsiella pneumoniae subsp pneumoniae KPNIH11, a genome-scale metabolic model of Klebsiella pneumoniae subsp pneumoniae KPNIH11, version 2.01: 4 reactions and 9 genes.
Reactions are grouped by the subsystem they have in other AGORA2 strains.

- (R)-5-Diphosphomevalonate + ATP => ADP + CO2 + Isopentenyl diphosphate + phosphate in the cytoplasm. Diphosphomevalonate Decarboxylase, Cytosol, encoded by WP_002884329.1. MetaNetX MNXR68753.
- Isopentenyl diphosphate <=> Dimethylallyl diphosphate in the cytoplasm. Isopentenyl-Diphosphate D-Isomerase (EC 5.3.3.2), encoded by KPNIH11_RS19270 or WP_002916298.1. Rhea 23287; KEGG R01123; MetaNetX MNXR100796.
- Farnesyl diphosphate <=> alpha-Farnesene + Diphosphate in the cytoplasm. (2E,6E)-farnesyl-diphosphate diphosphate-lyase(alpha-farnesene-forming), encoded by KPNIH11_RS26470 or WP_002913342.1.
- ATP + (R)-mevalonate => (R)-5-phosphonatomevalonate(3-) + ADP + H+ in the cytoplasm. Mevalonate Kinase (ATP) Cytosol, encoded by WP_002890286.1 or WP_004151801.1 or KPNIH11_RS11825 or WP_004151053.1. MetaNetX MNXR3507.

Genes: WP_002884329.1, KPNIH11_RS26470, WP_002913342.1, KPNIH11_RS19270, WP_002916298.1, WP_002890286.1, WP_004151801.1, KPNIH11_RS11825, WP_004151053.1

Subsystem: Squalene and cholesterol synthesis